# Metabolic pathways - Myxococcus faecalis (part 1 of 4)
KEGG pathway mfae01100
Organism: Myxococcus faecalis (Prokaryotes > Bacteria > Myxococcota > Myxococcus)
The steps and any description are KEGG's general ones. This genome's genes are matched to them by orthology.
Only part of this genome's gene assignments is listed here.
Class: Pathway map

beta-Oxidation (module M00087, complete in this genome)
Step 1: Palmitoyl-CoA <=> trans-Hexadec-2-enoyl-CoA. Palmitoyl-CoA + FAD <=> trans-Hexadec-2-enoyl-CoA + FADH2 (R01279, EC 1.3.8.7). Catalysed by acyl-CoA dehydrogenase: VZP55_19880.
Step 2: trans-Hexadec-2-enoyl-CoA <=> (S)-3-Hydroxyhexadecanoyl-CoA. (S)-3-Hydroxyhexadecanoyl-CoA <=> trans-Hexadec-2-enoyl-CoA + H2O (R04738, EC 4.2.1.17). Catalysed by enoyl-CoA hydratase: VZP55_08625; 3-hydroxyacyl-CoA dehydrogenase / enoyl-CoA hydratase / 3-hydroxybutyryl-CoA epimerase: fadJ (VZP55_22380).
Step 3: (S)-3-Hydroxyhexadecanoyl-CoA <=> 3-Oxopalmitoyl-CoA. (S)-3-Hydroxyhexadecanoyl-CoA + NAD+ <=> 3-Oxopalmitoyl-CoA + NADH + H+ (R04737, EC 1.1.1.35). Catalysed by 3-hydroxyacyl-CoA dehydrogenase / enoyl-CoA hydratase / 3-hydroxybutyryl-CoA epimerase: fadJ.
Step 4: 3-Oxopalmitoyl-CoA <=> Tetradecanoyl-CoA + Acetyl-CoA. Reaction R03991.
Step 5: Tetradecanoyl-CoA <=> trans-Tetradec-2-enoyl-CoA. Tetradecanoyl-CoA + FAD <=> trans-Tetradec-2-enoyl-CoA + FADH2 (R03990, EC 1.3.8.7). Catalysed by acyl-CoA dehydrogenase: VZP55_19880.
Step 6: trans-Tetradec-2-enoyl-CoA <=> (S)-3-Hydroxytetradecanoyl-CoA. (S)-3-Hydroxytetradecanoyl-CoA <=> trans-Tetradec-2-enoyl-CoA + H2O (R04740, EC 4.2.1.17). Catalysed by enoyl-CoA hydratase: VZP55_08625; 3-hydroxyacyl-CoA dehydrogenase / enoyl-CoA hydratase / 3-hydroxybutyryl-CoA epimerase: fadJ.
Step 7: (S)-3-Hydroxytetradecanoyl-CoA <=> 3-Oxotetradecanoyl-CoA. (S)-3-Hydroxytetradecanoyl-CoA + NAD+ <=> 3-Oxotetradecanoyl-CoA + NADH (R04739, EC 1.1.1.35). Catalysed by 3-hydroxyacyl-CoA dehydrogenase / enoyl-CoA hydratase / 3-hydroxybutyryl-CoA epimerase: fadJ.
Step 8: 3-Oxotetradecanoyl-CoA <=> Lauroyl-CoA + Acetyl-CoA. Reaction R03858.
Step 9: Lauroyl-CoA <=> 2-trans-Dodecenoyl-CoA. Lauroyl-CoA + FAD <=> 2-trans-Dodecenoyl-CoA + FADH2 (R03857, EC 1.3.8.7). Catalysed by acyl-CoA dehydrogenase: VZP55_19880.
Step 10: 2-trans-Dodecenoyl-CoA <=> (S)-3-Hydroxydodecanoyl-CoA. (S)-3-Hydroxydodecanoyl-CoA <=> 2-trans-Dodecenoyl-CoA + H2O (R04170, EC 4.2.1.17). Catalysed by enoyl-CoA hydratase: VZP55_08625; 3-hydroxyacyl-CoA dehydrogenase / enoyl-CoA hydratase / 3-hydroxybutyryl-CoA epimerase: fadJ.
Step 11: (S)-3-Hydroxydodecanoyl-CoA <=> 3-Oxododecanoyl-CoA. (S)-3-Hydroxydodecanoyl-CoA + NAD+ <=> 3-Oxododecanoyl-CoA + NADH + H+ (R04741, EC 1.1.1.35). Catalysed by 3-hydroxyacyl-CoA dehydrogenase / enoyl-CoA hydratase / 3-hydroxybutyryl-CoA epimerase: fadJ.
Step 12: 3-Oxododecanoyl-CoA <=> Decanoyl-CoA + Acetyl-CoA. Reaction R04742.
Step 13: Decanoyl-CoA <=> trans-Dec-2-enoyl-CoA. Decanoyl-CoA + FAD <=> trans-Dec-2-enoyl-CoA + FADH2 (R04754, EC 1.3.8.7). Catalysed by acyl-CoA dehydrogenase: VZP55_19880.
Step 14: trans-Dec-2-enoyl-CoA <=> (S)-Hydroxydecanoyl-CoA. (S)-Hydroxydecanoyl-CoA <=> trans-Dec-2-enoyl-CoA + H2O (R04744, EC 4.2.1.17). Catalysed by enoyl-CoA hydratase: VZP55_08625; 3-hydroxyacyl-CoA dehydrogenase / enoyl-CoA hydratase / 3-hydroxybutyryl-CoA epimerase: fadJ.
Step 15: (S)-Hydroxydecanoyl-CoA <=> 3-Oxodecanoyl-CoA. Reaction R04743.
Step 16: 3-Oxodecanoyl-CoA <=> Octanoyl-CoA + Acetyl-CoA. Reaction R03778.
Step 17: Octanoyl-CoA <=> trans-Oct-2-enoyl-CoA. Octanoyl-CoA + FAD <=> trans-Oct-2-enoyl-CoA + FADH2 (R03777, EC 1.3.8.7). Catalysed by acyl-CoA dehydrogenase: VZP55_19880.
Step 18: trans-Oct-2-enoyl-CoA <=> (S)-3-Hydroxyoctanoyl-CoA. (S)-3-Hydroxyoctanoyl-CoA <=> trans-Oct-2-enoyl-CoA + H2O (R04746, EC 4.2.1.17). Catalysed by enoyl-CoA hydratase: VZP55_08625; 3-hydroxyacyl-CoA dehydrogenase / enoyl-CoA hydratase / 3-hydroxybutyryl-CoA epimerase: fadJ.
Step 19: (S)-3-Hydroxyoctanoyl-CoA <=> 3-Oxooctanoyl-CoA. (S)-3-Hydroxyoctanoyl-CoA + NAD+ <=> 3-Oxooctanoyl-CoA + NADH + H+ (R04745, EC 1.1.1.35). Catalysed by 3-hydroxyacyl-CoA dehydrogenase / enoyl-CoA hydratase / 3-hydroxybutyryl-CoA epimerase: fadJ.
Step 20: 3-Oxooctanoyl-CoA <=> Hexanoyl-CoA + Acetyl-CoA. Reaction R04747.
Step 21: Hexanoyl-CoA <=> trans-Hex-2-enoyl-CoA. Hexanoyl-CoA + FAD <=> trans-Hex-2-enoyl-CoA + FADH2 (R04751, EC 1.3.8.1, 1.3.8.7). Catalysed by butyryl-CoA dehydrogenase: VZP55_32255; acyl-CoA dehydrogenase: VZP55_19880.
Step 22: trans-Hex-2-enoyl-CoA <=> (S)-Hydroxyhexanoyl-CoA. (S)-Hydroxyhexanoyl-CoA <=> trans-Hex-2-enoyl-CoA + H2O (R04749, EC 4.2.1.17). Catalysed by enoyl-CoA hydratase: VZP55_08625; 3-hydroxyacyl-CoA dehydrogenase / enoyl-CoA hydratase / 3-hydroxybutyryl-CoA epimerase: fadJ.
Step 23: (S)-Hydroxyhexanoyl-CoA <=> 3-Oxohexanoyl-CoA. (S)-Hydroxyhexanoyl-CoA + NAD+ <=> 3-Oxohexanoyl-CoA + NADH + H+ (R04748, EC 1.1.1.35). Catalysed by 3-hydroxyacyl-CoA dehydrogenase / enoyl-CoA hydratase / 3-hydroxybutyryl-CoA epimerase: fadJ.
Step 24: 3-Oxohexanoyl-CoA <=> Butanoyl-CoA + Acetyl-CoA. Reaction R01177.
Step 25: Butanoyl-CoA <=> Crotonoyl-CoA. Butanoyl-CoA + FAD <=> FADH2 + Crotonoyl-CoA (R01175, EC 1.3.8.1, 1.3.8.7). Catalysed by butyryl-CoA dehydrogenase: VZP55_32255; acyl-CoA dehydrogenase: VZP55_19880.
Step 26: Crotonoyl-CoA <=> (S)-3-Hydroxybutanoyl-CoA. (S)-3-Hydroxybutanoyl-CoA <=> Crotonoyl-CoA + H2O (R03026, EC 4.2.1.150, 4.2.1.17). Catalysed by enoyl-CoA hydratase: VZP55_08625; short-chain-enoyl-CoA hydratase: VZP55_32275; 3-hydroxyacyl-CoA dehydrogenase / enoyl-CoA hydratase / 3-hydroxybutyryl-CoA epimerase: fadJ.
Step 27: (S)-3-Hydroxybutanoyl-CoA <=> Acetoacetyl-CoA. (S)-3-Hydroxybutanoyl-CoA + NAD+ <=> Acetoacetyl-CoA + NADH + H+ (R01975, EC 1.1.1.35). Catalysed by 3-hydroxyacyl-CoA dehydrogenase / enoyl-CoA hydratase / 3-hydroxybutyryl-CoA epimerase: fadJ.
Step 28: Acetoacetyl-CoA <=> Acetyl-CoA. Reaction R00238.

De novo purine biosynthesis, PRPP + glutamine => IMP (module M00048, complete in this genome)
Step 1: 5-Phospho-alpha-D-ribose 1-diphosphate + L-Glutamine <=> 5-Phosphoribosylamine. 5-Phosphoribosylamine + Diphosphate + L-Glutamate <=> L-Glutamine + 5-Phospho-alpha-D-ribose 1-diphosphate + H2O (R01072, EC 2.4.2.14). Catalysed by amidophosphoribosyltransferase: purF (VZP55_04665).
Step 2: 5-Phosphoribosylamine <=> 5'-Phosphoribosylglycinamide. ATP + 5-Phosphoribosylamine + Glycine <=> ADP + Orthophosphate + 5'-Phosphoribosylglycinamide (R04144, EC 6.3.4.13). Catalysed by phosphoribosylamine---glycine ligase: purD (VZP55_36110).
Step 3: 5'-Phosphoribosylglycinamide <=> 5'-Phosphoribosyl-N-formylglycinamide. 10-Formyltetrahydrofolate + 5'-Phosphoribosylglycinamide <=> Tetrahydrofolate + 5'-Phosphoribosyl-N-formylglycinamide (R04325, EC 2.1.2.2). Catalysed by phosphoribosylglycinamide formyltransferase 1: purN (VZP55_37400).
Step 4: 5'-Phosphoribosyl-N-formylglycinamide <=> 2-(Formamido)-N1-(5'-phosphoribosyl)acetamidine. ATP + 5'-Phosphoribosyl-N-formylglycinamide + L-Glutamine + H2O <=> ADP + Orthophosphate + 2-(Formamido)-N1-(5'-phosphoribosyl)acetamidine + L-Glutamate (R04463, EC 6.3.5.3). Catalysed by phosphoribosylformylglycinamidine synthase: purL (VZP55_39410).
Step 5: 2-(Formamido)-N1-(5'-phosphoribosyl)acetamidine <=> Aminoimidazole ribotide. ATP + 2-(Formamido)-N1-(5'-phosphoribosyl)acetamidine <=> ADP + Orthophosphate + Aminoimidazole ribotide (R04208, EC 6.3.3.1). Catalysed by phosphoribosylformylglycinamidine cyclo-ligase: purM (VZP55_37395).
Step 6: Aminoimidazole ribotide <=> 5-Carboxyamino-1-(5-phospho-D-ribosyl)imidazole. ATP + Aminoimidazole ribotide + HCO3- <=> ADP + Orthophosphate + 5-Carboxyamino-1-(5-phospho-D-ribosyl)imidazole (R07404, EC 6.3.4.18). Catalysed by 5-(carboxyamino)imidazole ribonucleotide synthase: purK (VZP55_38405).
Step 7: 5-Carboxyamino-1-(5-phospho-D-ribosyl)imidazole <=> 1-(5-Phospho-D-ribosyl)-5-amino-4-imidazolecarboxylate. Reaction R07405.
Step 8: 1-(5-Phospho-D-ribosyl)-5-amino-4-imidazolecarboxylate <=> 1-(5'-Phosphoribosyl)-5-amino-4-(N-succinocarboxamide)-imidazole. Reaction R04591.
Step 9: 1-(5'-Phosphoribosyl)-5-amino-4-(N-succinocarboxamide)-imidazole <=> 1-(5'-Phosphoribosyl)-5-amino-4-imidazolecarboxamide. 1-(5'-Phosphoribosyl)-5-amino-4-(N-succinocarboxamide)-imidazole <=> Fumarate + 1-(5'-Phosphoribosyl)-5-amino-4-imidazolecarboxamide (R04559, EC 4.3.2.2). Catalysed by adenylosuccinate lyase: purB (VZP55_41140).
Step 10: 1-(5'-Phosphoribosyl)-5-amino-4-imidazolecarboxamide <=> 1-(5'-Phosphoribosyl)-5-formamido-4-imidazolecarboxamide. 10-Formyltetrahydrofolate + 1-(5'-Phosphoribosyl)-5-amino-4-imidazolecarboxamide <=> Tetrahydrofolate + 1-(5'-Phosphoribosyl)-5-formamido-4-imidazolecarboxamide (R04560, EC 2.1.2.3). Catalysed by phosphoribosylaminoimidazolecarboxamide formyltransferase / IMP cyclohydrolase: purH (VZP55_36120).
Step 11: 1-(5'-Phosphoribosyl)-5-formamido-4-imidazolecarboxamide <=> IMP. IMP + H2O <=> 1-(5'-Phosphoribosyl)-5-formamido-4-imidazolecarboxamide (R01127, EC 3.5.4.10). Catalysed by phosphoribosylaminoimidazolecarboxamide formyltransferase / IMP cyclohydrolase: purH.

Heme biosynthesis, plants and bacteria, glutamate => heme (module M00121, complete in this genome)
Step 1: L-Glutamate <=> L-Glutamyl-tRNA(Glu). tRNA(Glu) + L-Glutamate + ATP <=> L-Glutamyl-tRNA(Glu) + Diphosphate + AMP (R05578, EC 6.1.1.17). Catalysed by glutamyl-tRNA synthetase: gluQRS (VZP55_03870), gltX (VZP55_37550).
Step 2: L-Glutamyl-tRNA(Glu) <=> (S)-4-Amino-5-oxopentanoate. L-Glutamyl-tRNA(Glu) + NADPH + H+ <=> (S)-4-Amino-5-oxopentanoate + tRNA(Glu) + NADP+ (R04109, EC 1.2.1.70). Catalysed by glutamyl-tRNA reductase: hemA (VZP55_37705).
Step 3: (S)-4-Amino-5-oxopentanoate <=> 5-Aminolevulinate. Reaction R02272.
Step 4: 5-Aminolevulinate <=> Porphobilinogen. 2 5-Aminolevulinate <=> Porphobilinogen + 2 H2O (R00036, EC 4.2.1.24). Catalysed by porphobilinogen synthase: hemB (VZP55_33960).
Step 5: Porphobilinogen <=> Hydroxymethylbilane. 4 Porphobilinogen + H2O <=> Hydroxymethylbilane + 4 Ammonia (R00084, EC 2.5.1.61). Catalysed by hydroxymethylbilane synthase: hemC (VZP55_37700).
Step 6: Hydroxymethylbilane <=> Uroporphyrinogen III. Reaction R03165.
Step 7: Uroporphyrinogen III <=> Coproporphyrinogen III. Uroporphyrinogen III <=> Coproporphyrinogen III + 4 CO2 (R03197, EC 4.1.1.37). Catalysed by uroporphyrinogen decarboxylase: hemE (VZP55_22365).
Step 8: Coproporphyrinogen III <=> Protoporphyrinogen IX. Coproporphyrinogen III + Oxygen <=> Protoporphyrinogen IX + 2 CO2 + 2 H2O (R03220, EC 1.3.3.3). Catalysed by coproporphyrinogen III oxidase: hemF (VZP55_15295). Alternatively: Coproporphyrinogen III + 2 S-Adenosyl-L-methionine <=> Protoporphyrinogen IX + 2 CO2 + 2 L-Methionine + 2 5'-Deoxyadenosine (R06895, EC 1.3.98.3). Catalysed by oxygen-independent coproporphyrinogen III oxidase: hemN (VZP55_21870).
Step 9: Protoporphyrinogen IX <=> Protoporphyrin. Protoporphyrinogen IX + 3 Oxygen <=> Protoporphyrin + 3 Hydrogen peroxide (R03222, EC 1.3.3.4). Catalysed by protoporphyrinogen/coproporphyrinogen III oxidase: hemG (VZP55_03815).
Step 10: Protoporphyrin <=> Heme. Protoporphyrin + Fe2+ <=> Heme + 2 H+ (R00310, EC 4.98.1.1). Catalysed by protoporphyrin/coproporphyrin ferrochelatase: hemH (VZP55_02320).

Histidine biosynthesis, PRPP => histidine (module M00026, complete in this genome)
Step 1: 5-Phospho-alpha-D-ribose 1-diphosphate <=> 1-(5-Phospho-D-ribosyl)-ATP. 1-(5-Phospho-D-ribosyl)-ATP + Diphosphate <=> ATP + 5-Phospho-alpha-D-ribose 1-diphosphate (R01071, EC 2.4.2.17). Catalysed by ATP phosphoribosyltransferase: hisG (VZP55_28645).
Step 2: 1-(5-Phospho-D-ribosyl)-ATP <=> Phosphoribosyl-AMP. 1-(5-Phospho-D-ribosyl)-ATP + H2O <=> Phosphoribosyl-AMP + Diphosphate (R04035, EC 3.6.1.31). Catalysed by phosphoribosyl-AMP cyclohydrolase / phosphoribosyl-ATP pyrophosphohydrolase: hisIE (VZP55_28685).
Step 3: Phosphoribosyl-AMP <=> 5-(5-Phospho-D-ribosylaminoformimino)-1-(5-phosphoribosyl)-imidazole-4-carboxamide. Phosphoribosyl-AMP + H2O <=> 5-(5-Phospho-D-ribosylaminoformimino)-1-(5-phosphoribosyl)-imidazole-4-carboxamide (R04037, EC 3.5.4.19). Catalysed by phosphoribosyl-AMP cyclohydrolase / phosphoribosyl-ATP pyrophosphohydrolase: hisIE.
Step 4: 5-(5-Phospho-D-ribosylaminoformimino)-1-(5-phosphoribosyl)-imidazole-4-carboxamide <=> N-(5'-Phospho-D-1'-ribulosylformimino)-5-amino-1-(5''-phospho-D-ribosyl)-4-imidazolecarboxamide. Reaction R04640.
Step 5: N-(5'-Phospho-D-1'-ribulosylformimino)-5-amino-1-(5''-phospho-D-ribosyl)-4-imidazolecarboxamide <=> D-erythro-1-(Imidazol-4-yl)glycerol 3-phosphate. N-(5'-Phospho-D-1'-ribulosylformimino)-5-amino-1-(5''-phospho-D-ribosyl)-4-imidazolecarboxamide + L-Glutamine <=> D-erythro-1-(Imidazol-4-yl)glycerol 3-phosphate + 1-(5'-Phosphoribosyl)-5-amino-4-imidazolecarboxamide + L-Glutamate (R04558, EC 4.3.2.10). Catalysed by imidazole glycerol-phosphate synthase subunit HisF: hisF (VZP55_28675); imidazole glycerol-phosphate synthase subunit HisH: hisH (VZP55_28660).
Step 6: D-erythro-1-(Imidazol-4-yl)glycerol 3-phosphate <=> 3-(Imidazol-4-yl)-2-oxopropyl phosphate. Reaction R03457.
Step 7: 3-(Imidazol-4-yl)-2-oxopropyl phosphate <=> L-Histidinol phosphate. Reaction R03243.
Step 8: L-Histidinol phosphate <=> L-Histidinol. L-Histidinol phosphate + H2O <=> L-Histidinol + Orthophosphate (R03013, EC 3.1.3.15). Catalysed by histidinol-phosphatase: hisN (VZP55_28680).
Step 9: L-Histidinol <=> L-Histidinal. L-Histidinol + NAD+ <=> L-Histidinal + NADH + H+ (R03012, EC 1.1.1.23). Catalysed by histidinol dehydrogenase: hisD (VZP55_28650).
Step 10: L-Histidinal <=> L-Histidine. L-Histidinal + H2O + NAD+ <=> L-Histidine + NADH + H+ (R01163, EC 1.1.1.23). Catalysed by histidinol dehydrogenase: hisD.

Citrate cycle, first carbon oxidation, oxaloacetate => 2-oxoglutarate (module M00010, complete in this genome)
Step 1: Oxaloacetate + Acetyl-CoA <=> Citrate. Citrate + CoA <=> Acetyl-CoA + H2O + Oxaloacetate (R00351, EC 2.3.3.1). Catalysed by citrate synthase: VZP55_30720.
Step 2: Citrate <=> Isocitrate. Citrate <=> cis-Aconitate + H2O (R01325, EC 4.2.1.3). Catalysed by aconitate hydratase A / 2-methylisocitrate dehydratase: acnA (VZP55_03415). Then: Isocitrate <=> cis-Aconitate + H2O (R01900, EC 4.2.1.3). Catalysed by aconitate hydratase A / 2-methylisocitrate dehydratase: acnA. Alternatively: Citrate <=> Isocitrate (R01324, EC 4.2.1.3). Catalysed by aconitate hydratase A / 2-methylisocitrate dehydratase: acnA.
Step 3: Isocitrate <=> 2-Oxoglutarate. Isocitrate + NADP+ <=> Oxalosuccinate + NADPH + H+ (R01899, EC 1.1.1.42). Catalysed by isocitrate dehydrogenase: icd (VZP55_30820). Then: Oxalosuccinate <=> 2-Oxoglutarate + CO2 (R00268, EC 1.1.1.42). Catalysed by isocitrate dehydrogenase: icd. Alternatively: Isocitrate + NADP+ <=> 2-Oxoglutarate + CO2 + NADPH + H+ (R00267, EC 1.1.1.42). Catalysed by isocitrate dehydrogenase: icd.

PreQ1 biosynthesis, GTP => 7-Aminomethyl-7-deazaguanine (module M00988, complete in this genome)
Step 1: GTP <=> Formamidopyrimidine nucleoside triphosphate. GTP + H2O <=> Formamidopyrimidine nucleoside triphosphate (R00428, EC 3.5.4.16). Catalysed by GTP cyclohydrolase IA: folE (VZP55_35960).
Step 2: Formamidopyrimidine nucleoside triphosphate <=> 2,5-Diaminopyrimidine nucleoside triphosphate. Formamidopyrimidine nucleoside triphosphate + H2O <=> 2,5-Diaminopyrimidine nucleoside triphosphate + Formate (R05046, EC 3.5.4.16). Catalysed by GTP cyclohydrolase IA: folE.
Step 3: 2,5-Diaminopyrimidine nucleoside triphosphate <=> 2,5-Diamino-6-(5'-triphosphoryl-3',4'-trihydroxy-2'-oxopentyl)-amino-4-oxopyrimidine (R05048, EC 3.5.4.16). Catalysed by GTP cyclohydrolase IA: folE.
Step 4: 2,5-Diamino-6-(5'-triphosphoryl-3',4'-trihydroxy-2'-oxopentyl)-amino-4-oxopyrimidine <=> 7,8-Dihydroneopterin 3'-triphosphate. 7,8-Dihydroneopterin 3'-triphosphate + H2O <=> 2,5-Diamino-6-(5'-triphosphoryl-3',4'-trihydroxy-2'-oxopentyl)-amino-4-oxopyrimidine (R04639, EC 3.5.4.16). Catalysed by GTP cyclohydrolase IA: folE.
Step 5: 7,8-Dihydroneopterin 3'-triphosphate <=> 6-Carboxy-5,6,7,8-tetrahydropterin. 7,8-Dihydroneopterin 3'-triphosphate + H2O <=> 6-Carboxy-5,6,7,8-tetrahydropterin + Acetaldehyde + Triphosphate (R09959, EC 4.1.2.50). Catalysed by 6-pyruvoyltetrahydropterin/6-carboxytetrahydropterin synthase: queD (VZP55_24390).
Step 6: 6-Carboxy-5,6,7,8-tetrahydropterin <=> 7-Carboxy-7-carbaguanine. Reaction R10002.
Step 7: 7-Carboxy-7-carbaguanine <=> 7-Cyano-7-carbaguanine. 2 ATP + Ammonia + 7-Carboxy-7-carbaguanine <=> 2 AMP + 2 Diphosphate + 7-Cyano-7-carbaguanine (R09978, EC 6.3.4.20). Catalysed by 7-cyano-7-deazaguanine synthase: queC (VZP55_17255).
Step 8: 7-Cyano-7-carbaguanine <=> 7-Aminomethyl-7-carbaguanine. 7-Aminomethyl-7-carbaguanine + 2 NADP+ <=> 7-Cyano-7-carbaguanine + 2 NADPH + 2 H+ (R07605, EC 1.7.1.13). Catalysed by 7-cyano-7-deazaguanine reductase: queF (VZP55_17750).

Glyoxylate cycle (module M00012, complete in this genome)
Step 1: Acetyl-CoA + Oxaloacetate <=> Citrate. Reaction R00351 (VZP55_30720), as in step 1 of module M00010.
Step 2: Citrate <=> cis-Aconitate. Reaction R01325 (acnA), as in step 2 of module M00010.
Step 3: cis-Aconitate <=> Isocitrate. Reaction R01900 (acnA), as in step 2 of module M00010.
Step 4: Isocitrate <=> Glyoxylate. Isocitrate <=> Succinate + Glyoxylate (R00479, EC 4.1.3.1). Catalysed by isocitrate/methylisocitrate lyase: aceA (VZP55_17105).
Step 5: Acetyl-CoA + Glyoxylate <=> (S)-Malate. (S)-Malate + CoA <=> Acetyl-CoA + H2O + Glyoxylate (R00472, EC 2.3.3.9). Catalysed by malate synthase: aceB (VZP55_17110).
Step 6: (S)-Malate <=> Oxaloacetate. (S)-Malate + NAD+ <=> Oxaloacetate + NADH + H+ (R00342, EC 1.1.1.37). Catalysed by malate dehydrogenase: mdh (VZP55_30825).

Glycolysis (Embden-Meyerhof pathway), glucose => pyruvate (module M00001, complete in this genome)
Step 1: alpha-D-Glucose <=> alpha-D-Glucose 6-phosphate. Reaction R01786 or R02189 or R09085.
Step 2: alpha-D-Glucose 6-phosphate <=> D-Fructose 6-phosphate. Reaction R13199.
Step 3: D-Fructose 6-phosphate <=> D-Fructose 1,6-bisphosphate. Reaction R00756 or R05805.
Step 4: D-Fructose 1,6-bisphosphate <=> Glycerone phosphate + D-Glyceraldehyde 3-phosphate (R01068, EC 4.1.2.13). Catalysed by fructose-bisphosphate aldolase, class II: fba (VZP55_10740).
Step 5: Glycerone phosphate <=> D-Glyceraldehyde 3-phosphate. D-Glyceraldehyde 3-phosphate <=> Glycerone phosphate (R01015, EC 5.3.1.1). Catalysed by triosephosphate isomerase (TIM): tpiA (VZP55_36740).
Step 6: D-Glyceraldehyde 3-phosphate <=> 3-Phospho-D-glyceroyl phosphate. D-Glyceraldehyde 3-phosphate + Orthophosphate + NAD+ <=> 3-Phospho-D-glyceroyl phosphate + NADH + H+ (R01061, EC 1.2.1.12). Catalysed by glyceraldehyde 3-phosphate dehydrogenase (phosphorylating): gap (VZP55_01000), gap (VZP55_36750).
Step 7: 3-Phospho-D-glyceroyl phosphate <=> 3-Phospho-D-glycerate. Reaction R01512.
Step 8: 3-Phospho-D-glycerate <=> 2-Phospho-D-glycerate. 2-Phospho-D-glycerate <=> 3-Phospho-D-glycerate (R01518, EC 5.4.2.12). Catalysed by 2,3-bisphosphoglycerate-independent phosphoglycerate mutase: gpmI (VZP55_04070).
Step 9: 2-Phospho-D-glycerate <=> Phosphoenolpyruvate. 2-Phospho-D-glycerate <=> Phosphoenolpyruvate + H2O (R00658, EC 4.2.1.11). Catalysed by enolase 1/2/3: eno (VZP55_27115).
Step 10: Phosphoenolpyruvate <=> Pyruvate. ATP + Pyruvate <=> ADP + Phosphoenolpyruvate (R00200, EC 2.7.1.40). Catalysed by pyruvate kinase: pyk (VZP55_17840), pyk (VZP55_30700).

NAD biosynthesis, aspartate => quinolinate => NAD (module M00115, complete in this genome)
Step 1: L-Aspartate <=> Iminoaspartate. L-Aspartate + Oxygen <=> Iminoaspartate + Hydrogen peroxide (R00481, EC 1.4.3.16). Catalysed by L-aspartate oxidase: nadB (VZP55_26560).
Step 2: Iminoaspartate <=> Quinolinate. Quinolinate + 2 H2O + Orthophosphate <=> Iminoaspartate + Glycerone phosphate (R04292, EC 2.5.1.72). Catalysed by quinolinate synthase: nadA (VZP55_38035).
Step 3: Quinolinate <=> Nicotinate D-ribonucleotide. Nicotinate D-ribonucleotide + Diphosphate + CO2 <=> Quinolinate + 5-Phospho-alpha-D-ribose 1-diphosphate (R03348, EC 2.4.2.19). Catalysed by nicotinate-nucleotide pyrophosphorylase (carboxylating): nadC (VZP55_27440).
Step 4: Nicotinate D-ribonucleotide <=> Deamino-NAD+. ATP + Nicotinate D-ribonucleotide <=> Diphosphate + Deamino-NAD+ (R03005, EC 2.7.7.18). Catalysed by nicotinate-nucleotide adenylyltransferase: nadD (VZP55_34265).
Step 5: Deamino-NAD+ <=> NAD+. ATP + Deamino-NAD+ + Ammonia <=> AMP + Diphosphate + NAD+ (R00189, EC 6.3.1.5). Catalysed by NAD+ synthase: nadE (VZP55_36880). Alternatively: ATP + Deamino-NAD+ + L-Glutamine + H2O <=> AMP + Diphosphate + NAD+ + L-Glutamate (R00257, EC 6.3.5.1). Catalysed by NAD+ synthase (glutamine-hydrolysing): nadE (VZP55_14835).

Lysine biosynthesis, succinyl-DAP pathway, aspartate => lysine (module M00016, complete in this genome)
Step 1: L-Aspartate <=> 4-Phospho-L-aspartate. ATP + L-Aspartate <=> ADP + 4-Phospho-L-aspartate (R00480, EC 2.7.2.4). Catalysed by bifunctional aspartokinase / homoserine dehydrogenase 1: thrA (VZP55_05400), thrA (VZP55_39905).
Step 2: 4-Phospho-L-aspartate <=> L-Aspartate 4-semialdehyde. Reaction R02291.
Step 3: L-Aspartate 4-semialdehyde <=> (2S,4S)-4-Hydroxy-2,3,4,5-tetrahydrodipicolinate. L-Aspartate 4-semialdehyde + Pyruvate <=> (2S,4S)-4-Hydroxy-2,3,4,5-tetrahydrodipicolinate + H2O (R10147, EC 4.3.3.7). Catalysed by 4-hydroxy-tetrahydrodipicolinate synthase: dapA (VZP55_19670).
Step 4: (2S,4S)-4-Hydroxy-2,3,4,5-tetrahydrodipicolinate <=> 2,3,4,5-Tetrahydrodipicolinate. 2,3,4,5-Tetrahydrodipicolinate + NAD+ + H2O <=> (2S,4S)-4-Hydroxy-2,3,4,5-tetrahydrodipicolinate + NADH + H+ (R04198, EC 1.17.1.8). Catalysed by 4-hydroxy-tetrahydrodipicolinate reductase: dapB (VZP55_19675). Alternatively: 2,3,4,5-Tetrahydrodipicolinate + NADP+ + H2O <=> (2S,4S)-4-Hydroxy-2,3,4,5-tetrahydrodipicolinate + NADPH + H+ (R04199, EC 1.17.1.8). Catalysed by 4-hydroxy-tetrahydrodipicolinate reductase: dapB.
Step 5: 2,3,4,5-Tetrahydrodipicolinate <=> N-Succinyl-2-L-amino-6-oxoheptanedioate. Reaction R04365.
Step 6: N-Succinyl-2-L-amino-6-oxoheptanedioate <=> N-Succinyl-LL-2,6-diaminoheptanedioate. N-Succinyl-LL-2,6-diaminoheptanedioate + 2-Oxoglutarate <=> N-Succinyl-2-L-amino-6-oxoheptanedioate + L-Glutamate (R04475, EC 2.6.1.17). Catalysed by acetylornithine/N-succinyldiaminopimelate aminotransferase: VZP55_35645.
Step 7: N-Succinyl-LL-2,6-diaminoheptanedioate <=> LL-2,6-Diaminoheptanedioate. Reaction R02734.
Step 8: LL-2,6-Diaminoheptanedioate <=> meso-2,6-Diaminoheptanedioate (R02735, EC 5.1.1.7). Catalysed by diaminopimelate epimerase: dapF (VZP55_24285).
Step 9: meso-2,6-Diaminoheptanedioate <=> L-Lysine. Reaction R00451.

NAD biosynthesis, tryptophan => quinolinate => NAD (module M00912, complete in this genome)
Step 1: L-Tryptophan <=> L-Formylkynurenine. Reaction R00678.
Step 2: L-Formylkynurenine <=> L-Kynurenine. Reaction R01959.
Step 3: L-Kynurenine <=> 3-Hydroxy-L-kynurenine. Reaction R01960.
Step 4: 3-Hydroxy-L-kynurenine <=> 3-Hydroxyanthranilate. 3-Hydroxy-L-kynurenine + H2O <=> 3-Hydroxyanthranilate + L-Alanine (R02668, EC 3.7.1.3). Catalysed by kynureninase: kynU (VZP55_05835).
Step 5: 3-Hydroxyanthranilate <=> 2-Amino-3-carboxymuconate semialdehyde. 3-Hydroxyanthranilate + Oxygen <=> 2-Amino-3-carboxymuconate semialdehyde (R02665, EC 1.13.11.6). Catalysed by 3-hydroxyanthranilate 3,4-dioxygenase: nbaC (VZP55_05825).
Step 6: 2-Amino-3-carboxymuconate semialdehyde <=> Quinolinate. Quinolinate + H2O <=> 2-Amino-3-carboxymuconate semialdehyde (R04293). Non-enzymatic.
Step 7: Quinolinate <=> Nicotinate D-ribonucleotide. Reaction R03348 (nadC), as in step 3 of module M00115.
Step 8: Nicotinate D-ribonucleotide <=> Deamino-NAD+. Reaction R03005 (nadD), as in step 4 of module M00115.
Step 9: Deamino-NAD+ <=> NAD+. Reaction R00189 (nadE), as in step 5 of module M00115. Alternatively: Reaction R00257 (nadE), as in step 5 of module M00115.

Citrate cycle, second carbon oxidation, 2-oxoglutarate => oxaloacetate (module M00011, complete in this genome)
Step 1: 2-Oxoglutarate + Enzyme N6-(lipoyl)lysine => [Dihydrolipoyllysine-residue succinyltransferase] S-succinyldihydrolipoyllysine. Reaction R00621 then R03316 or R01700.
Step 2: [Dihydrolipoyllysine-residue succinyltransferase] S-succinyldihydrolipoyllysine => Succinyl-CoA + Enzyme N6-(dihydrolipoyl)lysine. Succinyl-CoA + Enzyme N6-(dihydrolipoyl)lysine <=> CoA + [Dihydrolipoyllysine-residue succinyltransferase] S-succinyldihydrolipoyllysine (R02570, EC 2.3.1.61). Catalysed by 2-oxoglutarate dehydrogenase E2 component (dihydrolipoamide succinyltransferase): odhB (VZP55_19220).
Step 3: Enzyme N6-(dihydrolipoyl)lysine <=> Enzyme N6-(lipoyl)lysine. Enzyme N6-(dihydrolipoyl)lysine + NAD+ <=> Enzyme N6-(lipoyl)lysine + NADH + H+ (R07618, EC 1.8.1.4). Catalysed by dihydrolipoyl dehydrogenase: lpdA (VZP55_28700).
Step 4: Succinyl-CoA <=> Succinate. ATP + Succinate + CoA <=> ADP + Orthophosphate + Succinyl-CoA (R00405, EC 6.2.1.5). Catalysed by succinyl-CoA synthetase alpha subunit: sucD (VZP55_30845); succinyl-CoA synthetase beta subunit: sucC (VZP55_30840).
Step 5: Succinate <=> Fumarate. Quinone + Succinate <=> Hydroquinone + Fumarate (R02164, EC 1.3.5.1). Catalysed by succinate dehydrogenase flavoprotein subunit: sdhA (VZP55_30830); succinate dehydrogenase iron-sulfur subunit: sdhB (VZP55_30835); succinate dehydrogenase cytochrome b subunit: VZP55_04820.
Step 6: Fumarate <=> (S)-Malate. (S)-Malate <=> Fumarate + H2O (R01082, EC 4.2.1.2). Catalysed by fumarate hydratase, class II: fumC (VZP55_17120).
Step 7: (S)-Malate <=> Oxaloacetate. Reaction R00342 (mdh), as in step 6 of module M00012.

Pentose phosphate pathway, oxidative phase, glucose-6P => ribulose-5P (module M00006, complete in this genome)
Step 1: beta-D-Glucose 6-phosphate <=> D-Glucono-1,5-lactone 6-phosphate. beta-D-Glucose 6-phosphate + NADP+ <=> D-Glucono-1,5-lactone 6-phosphate + NADPH + H+ (R02736, EC 1.1.1.363, 1.1.1.49). Catalysed by glucose-6-phosphate 1-dehydrogenase: zwf (VZP55_05520). Alternatively: beta-D-Glucose 6-phosphate + NAD+ <=> D-Glucono-1,5-lactone 6-phosphate + NADH + H+ (R10907, EC 1.1.1.363). Catalysed by glucose-6-phosphate 1-dehydrogenase: zwf.
Step 2: D-Glucono-1,5-lactone 6-phosphate <=> 6-Phospho-D-gluconate. D-Glucono-1,5-lactone 6-phosphate + H2O <=> 6-Phospho-D-gluconate (R02035, EC 3.1.1.31). Catalysed by 6-phosphogluconolactonase: pgl (VZP55_05525).
Step 3: 6-Phospho-D-gluconate <=> D-Ribulose 5-phosphate. 6-Phospho-D-gluconate + NADP+ <=> D-Ribulose 5-phosphate + CO2 + NADPH + H+ (R01528, EC 1.1.1.44). Catalysed by 6-phosphogluconate dehydrogenase: gndA (VZP55_05530). Alternatively: 6-Phospho-D-gluconate + NAD+ <=> D-Ribulose 5-phosphate + CO2 + NADH + H+ (R10221, EC 1.1.1.343). Catalysed by 6-phosphogluconate dehydrogenase: gndA.

Pentose phosphate pathway, non-oxidative phase, fructose-6P => ribose-5P (module M00007, complete in this genome)
Step 1: D-Fructose 6-phosphate + D-Glyceraldehyde 3-phosphate <=> D-Erythrose 4-phosphate + D-Xylulose 5-phosphate (R01067, EC 2.2.1.1). Catalysed by transketolase: VZP55_03490.
Step 2: D-Erythrose 4-phosphate + D-Fructose 6-phosphate <=> Sedoheptulose 7-phosphate + D-Glyceraldehyde 3-phosphate. Sedoheptulose 7-phosphate + D-Glyceraldehyde 3-phosphate <=> D-Erythrose 4-phosphate + D-Fructose 6-phosphate (R08575, EC 2.2.1.2). Catalysed by transaldolase: tal (VZP55_18155), fsa (VZP55_19700).
Step 3: Sedoheptulose 7-phosphate + D-Glyceraldehyde 3-phosphate <=> D-Ribose 5-phosphate + D-Xylulose 5-phosphate (R01641, EC 2.2.1.1). Catalysed by transketolase: VZP55_03490.
Step 4: D-Xylulose 5-phosphate <=> D-Ribulose 5-phosphate. D-Ribulose 5-phosphate <=> D-Xylulose 5-phosphate (R01529, EC 5.1.3.1). Catalysed by ribulose-phosphate 3-epimerase: rpe (VZP55_17850).
Step 5: D-Ribulose 5-phosphate <=> D-Ribose 5-phosphate. D-Ribose 5-phosphate <=> D-Ribulose 5-phosphate (R01056, EC 5.3.1.6). Catalysed by ribose 5-phosphate isomerase A: rpiA (VZP55_22090); ribose 5-phosphate isomerase B: rpiB (VZP55_25820).

Trehalose biosynthesis, D-glucose-1P => trehalose (module M00565, complete in this genome)
Step 1: D-Glucose 1-phosphate <=> ADP-glucose. ATP + D-Glucose 1-phosphate <=> Diphosphate + ADP-glucose (R00948, EC 2.7.7.27). Catalysed by glucose-1-phosphate adenylyltransferase: glgC (VZP55_02390), glgC (VZP55_15950).
Step 2: ADP-glucose <=> Amylose. ADP-glucose + Amylose <=> ADP + Amylose (R02421, EC 2.4.1.21). Catalysed by starch synthase: glgA (VZP55_03800).
Step 3: Amylose <=> Starch (R02110, EC 2.4.1.18). Catalysed by 1,4-alpha-glucan branching enzyme: VZP55_01450, VZP55_22445, glgB (VZP55_31660).
Step 4: Starch <=> Maltodextrin. Reaction R11261.
Step 5: Maltodextrin <=> 1-alpha-D-[(1->4)-alpha-D-Glucosyl](n-1)-alpha-D-glucopyranoside (R01824, EC 5.4.99.15). Catalysed by (1->4)-alpha-D-glucan 1-alpha-D-glucosylmutase: treY (VZP55_02340).
Step 6: 1-alpha-D-[(1->4)-alpha-D-Glucosyl](n-1)-alpha-D-glucopyranoside <=> alpha,alpha-Trehalose. 1-alpha-D-[(1->4)-alpha-D-Glucosyl](n-1)-alpha-D-glucopyranoside + H2O <=> alpha,alpha-Trehalose + Maltodextrin (R11256, EC 3.2.1.141). Catalysed by maltooligosyltrehalose trehalohydrolase: treZ (VZP55_07945).

UDP-MurNAc biosynthesis, Fru-6P => UDP-MurNAc (module M00995, complete in this genome)
Step 1: D-Fructose 6-phosphate <=> D-Glucosamine 6-phosphate. Reaction R00768.
Step 2: D-Glucosamine 6-phosphate <=> alpha-D-Glucosamine 1-phosphate. Reaction R02060.
Step 3: alpha-D-Glucosamine 1-phosphate <=> N-Acetyl-alpha-D-glucosamine 1-phosphate. Acetyl-CoA + alpha-D-Glucosamine 1-phosphate <=> CoA + N-Acetyl-alpha-D-glucosamine 1-phosphate (R05332, EC 2.3.1.157). Catalysed by bifunctional UDP-N-acetylglucosamine pyrophosphorylase / glucosamine-1-phosphate N-acetyltransferase: glmU (VZP55_03320).
Step 4: N-Acetyl-alpha-D-glucosamine 1-phosphate <=> UDP-N-acetyl-alpha-D-glucosamine. UTP + N-Acetyl-alpha-D-glucosamine 1-phosphate <=> Diphosphate + UDP-N-acetyl-alpha-D-glucosamine (R00416, EC 2.7.7.23). Catalysed by bifunctional UDP-N-acetylglucosamine pyrophosphorylase / glucosamine-1-phosphate N-acetyltransferase: glmU.
Step 5: UDP-N-acetyl-alpha-D-glucosamine <=> UDP-N-acetyl-3-(1-carboxyvinyl)-D-glucosamine. Phosphoenolpyruvate + UDP-N-acetyl-alpha-D-glucosamine <=> UDP-N-acetyl-3-(1-carboxyvinyl)-D-glucosamine + Orthophosphate (R00660, EC 2.5.1.7). Catalysed by UDP-N-acetylglucosamine 1-carboxyvinyltransferase: murA (VZP55_25130).
Step 6: UDP-N-acetyl-3-(1-carboxyvinyl)-D-glucosamine <=> UDP-N-acetylmuramate. UDP-N-acetylmuramate + NAD+ <=> UDP-N-acetyl-3-(1-carboxyvinyl)-D-glucosamine + NADH + H+ (R03191, EC 1.3.1.98). Catalysed by UDP-N-acetylmuramate dehydrogenase: murB (VZP55_21560). Alternatively: UDP-N-acetylmuramate + NADP+ <=> UDP-N-acetyl-3-(1-carboxyvinyl)-D-glucosamine + NADPH + H+ (R03192, EC 1.3.1.98). Catalysed by UDP-N-acetylmuramate dehydrogenase: murB.

Pantothenate biosynthesis, valine/L-aspartate => pantothenate (module M00119, complete in this genome)
Step 1: L-Valine <=> 3-Methyl-2-oxobutanoic acid. L-Valine + 2-Oxoglutarate <=> 3-Methyl-2-oxobutanoic acid + L-Glutamate (R01214, EC 2.6.1.42). Catalysed by branched-chain amino acid aminotransferase: VZP55_35790.
Step 2: 3-Methyl-2-oxobutanoic acid <=> 2-Dehydropantoate. 5,10-Methylenetetrahydrofolate + 3-Methyl-2-oxobutanoic acid + H2O <=> Tetrahydrofolate + 2-Dehydropantoate (R01226, EC 2.1.2.11). Catalysed by 3-methyl-2-oxobutanoate hydroxymethyltransferase: panB (VZP55_41260).
Step 3: 2-Dehydropantoate <=> (R)-Pantoate. Reaction R02472.
Step 4: New starting compound: L-Aspartate <=> beta-Alanine. L-Aspartate <=> beta-Alanine + CO2 (R00489, EC 4.1.1.11). Catalysed by aspartate 1-decarboxylase: panD (VZP55_14945).
Step 5: (R)-Pantoate + beta-Alanine <=> Pantothenate. ATP + (R)-Pantoate + beta-Alanine <=> AMP + Diphosphate + Pantothenate (R02473, EC 6.3.2.1). Catalysed by pantoate--beta-alanine ligase: panC (VZP55_41255).

Glycine cleavage system (module M00621, complete in this genome)
Step 1: Glycine + Lipoylprotein <=> [Protein]-S8-aminomethyldihydrolipoyllysine + CO2 (R03425, EC 1.4.4.2). Catalysed by glycine cleavage system P protein (glycine dehydrogenase): gcvP (VZP55_35475).
